A KEGG organism pathway
Organism: Shewanella sp. LZH-2 (Prokaryotes > Bacteria > other Gammaproteobacteria > Shewanella)
Genes are placed on KEGG's reference pathway by orthology. The organism may not use every step.
Only part of this genome's gene assignments is listed here.

## Interactions and regulation (reference wiring, genes placed by orthology)
- Sulfate/Thiosulfate is linked to the complex of cysW + cysT + cysP (relation type not given).
- Orthophosphate is linked to pstA (relation type not given).
- Molybdate is linked to modA (relation type not given).
- Lipopolysaccharide is linked to the complex of lptB + lptG + lptF (relation type not given).
- Heme is linked to the complex of ccmA + ccmB (relation type not given).
- Phospholipid is linked to the complex of mlaF + mlaE + JM642_03700 [mlaC] + mlaD (relation type not given).

## Genes
- modA (JM642_04000): molybdate ABC transporter substrate-binding protein [K02020]
- pstA (JM642_12970): phosphate transport system permease protein [K02038]
- cysT (JM642_05010): sulfate/thiosulfate transport system permease protein [K02046]
- cysW (JM642_05005): sulfate ABC transporter permease subunit CysW [K02047]
- cysP (JM642_05015): sulfate/thiosulfate transport system substrate-binding protein [K02048]
- mlaF (JM642_03685): phospholipid/cholesterol/gamma-HCH transport system ATP-binding protein [K02065]
- mlaE (JM642_03690): phospholipid/cholesterol/gamma-HCH transport system permease protein [K02066]
- mlaD (JM642_03695): phospholipid/cholesterol/gamma-HCH transport system substrate-binding protein [K02067]
- ccmA (JM642_01165): heme exporter protein A [K02193; EC 7.6.2.5]
- ccmB (JM642_01160): heme exporter protein B [K02194]
- ccmD (JM642_01150): heme exporter protein D [K02196]
- lptB (JM642_03660): lipopolysaccharide export system ATP-binding protein [K06861; EC 7.5.2.5]
- lptF (JM642_14460): lipopolysaccharide export system permease protein [K07091]
- JM642_03700: ABC transporter substrate-binding protein [K07323]
- ftsX (JM642_19335): cell division transport system permease protein [K09811]
- ftsE (JM642_19340): cell division transport system ATP-binding protein [K09812]
- lptG (JM642_14455): lipopolysaccharide export system permease protein [K11720]
- cydC (JM642_04380): ATP-binding cassette, subfamily C, bacterial CydC [K16012]
- cydD (JM642_04375): ATP-binding cassette, subfamily C, bacterial CydD [K16013]

Name of this pathway: ABC transporters - Shewanella sp. LZH-2
KEGG pathway shel02010
Class: Environmental Information Processing > Membrane transport

The ATP-binding cassette (ABC) transporters form one of the largest known protein families, and are widespread in bacteria, archaea, and eukaryotes. They couple ATP hydrolysis to active transport of a wide variety of substrates such as ions, sugars, lipids, sterols, peptides, proteins, and drugs. The structure of a prokaryotic ABC transporter usually consists of three components; typically two integral membrane proteins each having six transmembrane segments, two peripheral proteins that bind and hydrolyze ATP, and a periplasmic (or lipoprotein) substrate-binding protein. Many of the genes for the three components form operons as in fact observed in many bacterial and archaeal genomes. On the other hand, in a typical eukaryotic ABC transporter, the membrane spanning protein and the ATP-binding protein are fused, forming a multi-domain protein with the membrane-spanning domain (MSD) and the nucleotide-binding domain (NBD).
